Lactobacillus_acidophilus_NCFM_SEED_model (Waschina/gapseqEval): Arginine and proline metabolism
Organism: Lactobacillus acidophilus NCFM
7 reactions and 5 genes.
The model file names no subsystems; reactions are grouped by the subsystem or pathway that their identifiers have in BiGG, VMH, KEGG or MetaCyc, so a group may be only a fragment of its pathway.

1. L-glutamate 5-semialdehyde dehydratase (spontaneous) (rxn02374_c0)
   L-Glutamate5-semialdehyde -> H2O + H+ + 1-Pyrroline-5-carboxylate  (cytosol_0)
   Genes: unknown gene

2. gamma-glutamyl-gamma aminobutyric acid dehydrogenase (rxn05127_c0), EC 1.2.1.-
   H2O + NADP + gamma-glutamyl-gamma-butyraldehyde -> NADPH + 2 H+ + gamma-Glutamyl-GABA  (cytosol_0)
   Genes: fig|272621.13.peg.819

3. L-Arginine amidinohydrolase (rxn00394_c0), EC 3.5.3.1
   H2O + L-Arginine -> Ornithine + Urea  (cytosol_0)
   Genes: fig|272621.13.peg.1494 or fig|272621.13.peg.971

4. L ornithine carboxy lyase putrescine forming (rxn00470_c0), EC 4.1.1.17
   Ornithine + H+ -> CO2 + Putrescine  (cytosol_0)
   Genes: fig|272621.13.peg.946 or fig|272621.13.peg.813

5. 4-aminobutanal:NAD+ 1-oxidoreductase (rxn01851_c0), EC 1.2.1.-, 1.2.1.19, 1.2.1.3
   H2O + NAD + 4-Aminobutanal -> NADH + 2 H+ + GABA  (cytosol_0)
   Genes: fig|272621.13.peg.819

6. rxn05126 (rxn05126_c0), EC 1.2.1.-
   H2O + NAD + gamma-glutamyl-gamma-butyraldehyde -> NADH + 2 H+ + gamma-Glutamyl-GABA  (cytosol_0)
   Genes: fig|272621.13.peg.819

7. N-(omega)-Hydroxyarginine,NADPH:oxygen oxidoreductase(nitric-oxide-forming) (rxn14091_c0), EC 1.14.13.165, 1.14.13.39
   2 H2O + 2 NO + 2 Citrulline + NADP + H+ -> 2 N-(omega)-Hydroxyarginine + NADPH + 2 O2  (cytosol_0)
   Genes: unknown gene

Genes: fig|272621.13.peg.946, fig|272621.13.peg.813, fig|272621.13.peg.819, fig|272621.13.peg.1494, fig|272621.13.peg.971